nonGapfilledEcoliModel (Tjmoutinho/CANYUNs): Methylglyoxal Metabolism
Organism: an organism or community that the file does not name
5 reactions and 11 genes.
The model file names no subsystems; reactions are grouped by the subsystem or pathway that their identifiers have in BiGG, VMH, KEGG or MetaCyc, so a group may be only a fragment of its pathway.

1. Methylglyoxal synthase, EC 4.2.3.3
   Dihydroxyacetone phosphate -> Methylglyoxal + Phosphate  (cytosol)
   Genes: fig_511145_12_peg_2163_b2086_VBIEscCol129921_2163_ or fig_511145_12_peg_997_b0963_VBIEscCol129921_0997_ (can also be spontaneous)

2. Aldose reductase (methylglyoxal), EC 1.1.1, 1.1.1.-
   H+ + Methylglyoxal + Nicotinamide adenine dinucleotide phosphate - reduced -> Acetol + Nicotinamide adenine dinucleotide phosphate  (cytosol)
   Genes: fig_511145_12_peg_1854_b1781_VBIEscCol129921_1854_ or fig_511145_12_peg_209_b0207_VBIEscCol129921_0209_ or fig_511145_12_peg_2932_b2834_VBIEscCol129921_2932_ or fig_511145_12_peg_3097_b3001_VBIEscCol129921_3097_ or fig_511145_12_peg_3107_b3012_VBIEscCol129921_3107_

3. D-Lactaldehyde:NAD+ 1-oxidoreductase, EC 1.1.1.78, 1.1.1.79
   H+ + Methylglyoxal + Nicotinamide adenine dinucleotide - reduced -> D-Lactaldehyde + Nicotinamide adenine dinucleotide  (cytosol)
   Genes: fig_511145_12_peg_4067_b3945_VBIEscCol129921_4067_

4. Lactoylglutathione lyase, EC 4.4.1.5
   Reduced glutathione + Methylglyoxal -> (R)-S-Lactoylglutathione  (cytosol)
   Genes: fig_511145_12_peg_1722_b1651_VBIEscCol129921_1722_

5. Hydroxyacylglutathione hydrolase, EC 3.1.2.6
   H2O + (R)-S-Lactoylglutathione -> Reduced glutathione + H+ + D-Lactate  (cytosol)
   Genes: fig_511145_12_peg_214_b0212_VBIEscCol129921_0214_ or fig_511145_12_peg_958_b0927_VBIEscCol129921_0958_